Pathway: Fatty acid biosynthesis - Streptomyces sp. JL2001
KEGG pathway stjl00061
Organism: Streptomyces sp. JL2001 (Prokaryotes > Bacteria > Actinomycetota > Streptomyces)
Derived from the reference map by orthology, which does not show that the pathway is active here.
Only part of this genome's gene assignments is listed here.
Class: Metabolism > Lipid metabolism

[Reactions]
Acetoacetyl-[acp] <=> (3R)-3-Hydroxybutanoyl-[acyl-carrier protein]. (3R)-3-Hydroxybutanoyl-[acyl-carrier protein] + NADP+ <=> Acetoacetyl-[acp] + NADPH + H+ (R04533, EC 1.1.1.100). Catalysed by 3-oxoacyl-[acyl-carrier protein] reductase: ACE1OA_07380.
3-Oxohexanoyl-[acp] <=> (3R)-3-Hydroxyhexanoyl-[acyl-carrier protein]. (3R)-3-Hydroxyhexanoyl-[acyl-carrier protein] + NADP+ <=> 3-Oxohexanoyl-[acp] + NADPH + H+ (R04953, EC 1.1.1.100). Catalysed by 3-oxoacyl-[acyl-carrier protein] reductase: ACE1OA_07380.
3-Oxooctanoyl-[acp] <=> (3R)-3-Hydroxyoctanoyl-[acyl-carrier protein]. (3R)-3-Hydroxyoctanoyl-[acyl-carrier protein] + NADP+ <=> 3-Oxooctanoyl-[acp] + NADPH + H+ (R04536, EC 1.1.1.100). Catalysed by 3-oxoacyl-[acyl-carrier protein] reductase: ACE1OA_07380.
3-Oxodecanoyl-[acp] <=> (3R)-3-Hydroxydecanoyl-[acyl-carrier protein]. (3R)-3-Hydroxydecanoyl-[acyl-carrier protein] + NADP+ <=> 3-Oxodecanoyl-[acp] + NADPH (R04534, EC 1.1.1.100). Catalysed by 3-oxoacyl-[acyl-carrier protein] reductase: ACE1OA_07380.
3-Oxododecanoyl-[acp] <=> (3R)-3-Hydroxydodecanoyl-[acyl-carrier protein]. (3R)-3-Hydroxydodecanoyl-[acyl-carrier protein] + NADP+ <=> 3-Oxododecanoyl-[acp] + NADPH + H+ (R04964, EC 1.1.1.100). Catalysed by 3-oxoacyl-[acyl-carrier protein] reductase: ACE1OA_07380.
3-Oxotetradecanoyl-[acp] <=> (3R)-3-Hydroxytetradecanoyl-[acyl-carrier protein]. (3R)-3-Hydroxytetradecanoyl-[acyl-carrier protein] + NADP+ <=> 3-Oxotetradecanoyl-[acp] + NADPH + H+ (R04566, EC 1.1.1.100). Catalysed by 3-oxoacyl-[acyl-carrier protein] reductase: ACE1OA_07380.
3-Oxohexadecanoyl-[acp] <=> (3R)-3-Hydroxypalmitoyl-[acyl-carrier protein]. (3R)-3-Hydroxypalmitoyl-[acyl-carrier protein] + NADP+ <=> 3-Oxohexadecanoyl-[acp] + NADPH + H+ (R04543, EC 1.1.1.100). Catalysed by 3-oxoacyl-[acyl-carrier protein] reductase: ACE1OA_07380.
3-Oxoacyl-[acyl-carrier protein] <=> (3R)-3-Hydroxyacyl-[acyl-carrier protein]. (3R)-3-Hydroxyacyl-[acyl-carrier protein] + NADP+ <=> 3-Oxoacyl-[acyl-carrier protein] + NADPH + H+ (R02767, EC 1.1.1.100). Catalysed by 3-oxoacyl-[acyl-carrier protein] reductase: ACE1OA_07380.
3-Oxostearoyl-[acp] <=> (3R)-3-Hydroxyoctadecanoyl-[acyl-carrier protein]. 3-Oxostearoyl-[acp] + NADPH + H+ <=> (3R)-3-Hydroxyoctadecanoyl-[acyl-carrier protein] + NADP+ (R07763, EC 1.1.1.100). Catalysed by 3-oxoacyl-[acyl-carrier protein] reductase: ACE1OA_07380.
